One subsystem of NT5042 (franciscozorrilla/melanie_screen_GEMs), a genome-scale metabolic model of an organism or community that the file does not name: 120 reactions and 146 genes.
The model file names no subsystems; reactions are grouped by the subsystem or pathway that their identifiers have in BiGG, VMH, KEGG or MetaCyc, so a group may be only a fragment of its pathway.

1. 2  hydroxymethyl phenol transport inout via proton symport
   H+ [extracellular space] + 2 Hydroxymethyl phenol [extracellular space] <-> H+ [cytosol] + 2 Hydroxymethyl phenol [cytosol]

2. 2 Phosphoglycolate transport inout via proton symport
   H+ [extracellular space] + 2-Phosphoglycolate [extracellular space] <-> 2-Phosphoglycolate [cytosol] + H+ [cytosol]

3. 3  AMP transport inout via proton symport
   3'-AMP [extracellular space] + H+ [extracellular space] <-> H+ [cytosol] + 3'-AMP [cytosol]

4. 3  CMP transport in via proton symport
   3'-cmp [extracellular space] + H+ [extracellular space] <-> H+ [cytosol] + 3'-cmp [cytosol]

5. Guanosine 3  phsophate transport inout via proton symport
   3'-GMP [extracellular space] + H+ [extracellular space] <-> H+ [cytosol] + 3'-GMP [cytosol]

6. 3  UMP transport in via proton symport
   3'-UMP [extracellular space] + H+ [extracellular space] <-> H+ [cytosol] + 3'-UMP [cytosol]

7. 4-hydroxy-L-threonine transport
   4-Hydroxy-L-threonine [extracellular space] <-> 4-Hydroxy-L-threonine [periplasm]

8. L arabinitol transport via passive diffusion
   L Arabinitol [extracellular space] <-> L Arabinitol [cytosol]

9. N-Acetyl-D-glucosamine transport via PEP:Pyr PTS
   Phosphoenolpyruvate [cytosol] + N-Acetyl-D-glucosamine [extracellular space] -> N-Acetyl-D-glucosamine 6-phosphate [cytosol] + Pyruvate [cytosol]
   Genes: NC_014334_2_1601 and NC_014334_2_1602

10. L-alanine transport via ABC system
   ATP [cytosol] + H2O [cytosol] + L-Alanine [extracellular space] -> ADP [cytosol] + L-Alanine [cytosol] + H+ [cytosol] + Phosphate [cytosol]
   Genes: (NC_014334_2_278 and NC_014334_2_280 and NC_014334_2_535) or (NC_014334_2_276 and NC_014334_2_277 and NC_014334_2_278 and NC_014334_2_279 and NC_014334_2_280)

11. L-arabinose transport via ABC system, EC 3.6.3.17
   ATP [cytosol] + H2O [cytosol] + L-Arabinose [extracellular space] -> ADP [cytosol] + L-Arabinose [cytosol] + H+ [cytosol] + Phosphate [cytosol]
   Genes: NC_014334_2_844 and NC_014334_2_845

12. Arbutin transport via PEPPyr PTS
   Phosphoenolpyruvate [cytosol] + Arbutin [extracellular space] -> Arbutin 6-phosphate [cytosol] + Pyruvate [cytosol]
   Genes: NC_014334_2_1601 and NC_014334_2_1602 and NC_014334_2_1964

13. L-aspartate transport via ABC system, EC 3.6.3.21
   ATP [cytosol] + H2O [cytosol] + L-Aspartate [extracellular space] -> ADP [cytosol] + L-Aspartate [cytosol] + H+ [cytosol] + Phosphate [cytosol]
   Genes: NC_014334_2_2601

14. Cadmium transport out via ABC system, EC 3.6.3.46
   ATP [cytosol] + Cadmium [cytosol] + H2O [cytosol] -> ADP [cytosol] + H+ [cytosol] + Phosphate [cytosol] + Cadmium [extracellular space]
   Genes: NC_014334_2_122 or NC_014334_2_2563

15. Cadminum transport out via antiport
   Cadmium [cytosol] + H+ [extracellular space] + Potassium [extracellular space] -> H+ [cytosol] + Potassium [cytosol] + Cadmium [extracellular space]
   Genes: NC_014334_2_2328

16. Cellobiose transport via PEP:Pyr PTS
   Phosphoenolpyruvate [cytosol] + Cellobiose [extracellular space] -> Pyruvate [periplasm] + 6pgg c [cytosol]
   Genes: NC_014334_2_1623 or NC_014334_2_2023 or (NC_014334_2_282 and NC_014334_2_318)

17. Choline transport via ABC system
   ATP [cytosol] + H2O [cytosol] + Choline [extracellular space] -> ADP [cytosol] + Choline [cytosol] + H+ [cytosol] + Phosphate [cytosol]
   Genes: (NC_014334_2_2367 and NC_014334_2_2368) or (NC_014334_2_69 and NC_014334_2_70 and NC_014334_2_71) or (NC_014334_2_68 and NC_014334_2_69 and NC_014334_2_70 and NC_014334_2_71)

18. Choline sulfate transport in via ABC system
   ATP [cytosol] + H2O [cytosol] + Choline sulfate [extracellular space] -> ADP [cytosol] + H+ [cytosol] + Phosphate [cytosol] + Choline sulfate [cytosol]
   Genes: NC_014334_2_68 and NC_014334_2_69 and NC_014334_2_70 and NC_014334_2_71

19. Citrulline reversible transport via proton symport
   H+ [extracellular space] + L-Citrulline [extracellular space] <-> L-Citrulline [cytosol] + H+ [cytosol]

20. Cobalt transport via ABC system
   ATP [cytosol] + H2O [cytosol] + Co2+ [extracellular space] -> ADP [cytosol] + Co2+ [cytosol] + H+ [cytosol] + Phosphate [cytosol]
   Genes: NC_014334_2_326 or (NC_014334_2_376 and NC_014334_2_377) or (NC_014334_2_2227 and NC_014334_2_2228 and NC_014334_2_2229)

21. L-carnitine transport via ABC system
   ATP [cytosol] + H2O [cytosol] + L-Carnitine [extracellular space] -> ADP [cytosol] + L-Carnitine [cytosol] + H+ [cytosol] + Phosphate [cytosol]
   Genes: (NC_014334_2_2367 and NC_014334_2_2368) or (NC_014334_2_69 and NC_014334_2_70 and NC_014334_2_71) or (NC_014334_2_68 and NC_014334_2_69 and NC_014334_2_70 and NC_014334_2_71)

22. Copper export via ATPase, EC 3.6.3.4
   ATP [cytosol] + Cu2+ [cytosol] + H2O [cytosol] -> ADP [cytosol] + H+ [cytosol] + Phosphate [cytosol] + Cu2+ [extracellular space]
   Genes: NC_014334_2_1586

23. D-alanine transport via proton symport
   D-Alanine [extracellular space] + H+ [extracellular space] <-> D-Alanine [cytosol] + H+ [cytosol]
   Genes: NC_014334_2_529 or NC_014334_2_889

24. Dodecanoate transport via proton symport
   Dodecanoate (n-C12:0) [periplasm] + H+ [periplasm] -> Dodecanoate (n-C12:0) [cytosol] + H+ [cytosol]

25. Dextrin transport in via proton symport
   H+ [extracellular space] + Dextrin [extracellular space] -> H+ [cytosol] + Dextrin [cytosol]

26. Dipeptide transport via ABC system  cgly
   ATP [cytosol] + H2O [cytosol] + Cys-Gly [extracellular space] -> ADP [cytosol] + Cys-Gly [cytosol] + H+ [cytosol] + Phosphate [cytosol]
   Genes: NC_014334_2_1846 and NC_014334_2_1847 and NC_014334_2_1848 and NC_014334_2_322

27. D-serine transport via proton symport
   H+ [extracellular space] + D-Serine [extracellular space] <-> H+ [cytosol] + D-Serine [cytosol]
   Genes: NC_014334_2_529 or NC_014334_2_889

28. Iron (II) transport via ABC system
   ATP [cytosol] + H2O [cytosol] + Fe2+ [extracellular space] -> ADP [cytosol] + Fe2+ [cytosol] + H+ [cytosol] + Phosphate [cytosol]
   Genes: NC_014334_2_1661 or NC_014334_2_1662 or NC_014334_2_1967 or (NC_014334_2_1661 and NC_014334_2_1662)

29. Iron (III) transport via ABC system, EC 3.6.3.30
   ATP [cytosol] + H2O [cytosol] + Fe3+ [extracellular space] -> ADP [cytosol] + Fe3+ [cytosol] + H+ [cytosol] + Phosphate [cytosol]
   Genes: NC_014334_2_1967 or NC_014334_2_2364

30. Iron  III  dicitrate transport via ABC system
   ATP [cytosol] + H2O [cytosol] + 2 Citrate [extracellular space] + Fe3+ [extracellular space] -> ADP [cytosol] + 2 Citrate [cytosol] + Fe3+ [cytosol] + H+ [cytosol] + Phosphate [cytosol]
   Genes: NC_014334_2_2364

31. Folate transport via proton simport
   H+ [extracellular space] + Folate [extracellular space] <-> H+ [cytosol] + Folate [cytosol]

32. D-fructose transport via PEP:Pyr PTS
   Phosphoenolpyruvate [cytosol] + D-Fructose [extracellular space] -> D-Fructose 1-phosphate [cytosol] + Pyruvate [cytosol]
   Genes: NC_014334_2_1208 or NC_014334_2_2502 or (NC_014334_2_2497 and NC_014334_2_2498) or (NC_014334_2_1208 and NC_014334_2_1601 and NC_014334_2_1602) or (NC_014334_2_1601 and NC_014334_2_1602 and NC_014334_2_2591 and NC_014334_2_303 and NC_014334_2_306 and NC_014334_2_412)

33. D-galactonate transport via proton symport, reversible
   D-Galactonate [extracellular space] + H+ [extracellular space] <-> D-Galactonate [cytosol] + H+ [cytosol]

34. Galactitol transport via PEP:Pyr PTS
   Phosphoenolpyruvate [cytosol] + Galactitol [extracellular space] -> Galactitol 1-phosphate [cytosol] + Pyruvate [cytosol]
   Genes: NC_014334_2_311 or (NC_014334_2_2456 and NC_014334_2_310 and NC_014334_2_311)

35. D-galacturonate transport via proton symport, reversible
   D-Galacturonate [extracellular space] + H+ [extracellular space] <-> D-Galacturonate [cytosol] + H+ [cytosol]
   Genes: NC_014334_2_2587

36. D-glucosamine transport via PEP:Pyr PTS
   Phosphoenolpyruvate [cytosol] + D-Glucosamine [extracellular space] -> D-Glucosamine 6-phosphate [cytosol] + Pyruvate [cytosol]
   Genes: (NC_014334_2_1601 and NC_014334_2_1602 and NC_014334_2_2450) or (NC_014334_2_2591 and NC_014334_2_2592 and NC_014334_2_2593)

37. Gamma butyrobetaine transport in via ABC system
   ATP [cytosol] + H2O [cytosol] + Gamma-butyrobetaine [extracellular space] -> ADP [cytosol] + Gamma-butyrobetaine [cytosol] + H+ [cytosol] + Phosphate [cytosol]
   Genes: NC_014334_2_68 and NC_014334_2_69 and NC_014334_2_70 and NC_014334_2_71

38. D-glucose transport via ABC system, EC 3.6.3.17
   ATP [cytosol] + H2O [cytosol] + D-Glucose [extracellular space] -> ADP [cytosol] + D-Glucose [cytosol] + H+ [cytosol] + Phosphate [cytosol]
   Genes: NC_014334_2_846

39. D gluconate transport via proton symport
   H+ [extracellular space] + D Gluconate [extracellular space] -> H+ [cytosol] + D Gluconate [cytosol]
   Genes: NC_014334_2_253

40. D-gluconate transport via proton symport, reversible
   D-Gluconate [extracellular space] + H+ [extracellular space] <-> D-Gluconate [cytosol] + H+ [cytosol]
   Genes: NC_014334_2_253

41. D-glucose transport via PEP:Pyr PTS
   Phosphoenolpyruvate [cytosol] + D-Glucose [extracellular space] -> D-Glucose 6-phosphate [cytosol] + Pyruvate [cytosol]
   Genes: NC_014334_2_2450 or (NC_014334_2_2442 and NC_014334_2_2450) or (NC_014334_2_1601 and NC_014334_2_1602 and NC_014334_2_2450) or (NC_014334_2_2591 and NC_014334_2_2592 and NC_014334_2_2593)

42. D-glucuronate transport via proton symport, reversible
   D-Glucuronate [extracellular space] + H+ [extracellular space] <-> D-Glucuronate [cytosol] + H+ [cytosol]
   Genes: NC_014334_2_2587

43. L-glutamine transport via ABC system, EC 3.6.3.21
   ATP [cytosol] + H2O [cytosol] + L-Glutamine [extracellular space] -> ADP [cytosol] + L-Glutamine [cytosol] + H+ [cytosol] + Phosphate [cytosol]
   Genes: NC_014334_2_1130 or (NC_014334_2_394 and NC_014334_2_487 and NC_014334_2_488) or (NC_014334_2_1788 and NC_014334_2_1789 and NC_014334_2_1790 and NC_014334_2_1791)

44. L-glutamate transport via ABC system, EC 3.6.3.21
   ATP [cytosol] + H2O [cytosol] + L-Glutamate [extracellular space] -> ADP [cytosol] + L-Glutamate [cytosol] + H+ [cytosol] + Phosphate [cytosol]
   Genes: NC_014334_2_2601 or (NC_014334_2_1206 and NC_014334_2_2573)

45. Glucan transport via ATP transporter
   ATP [cytosol] + H2O [cytosol] + Beta-1,3/1,4-glucan (Barley, n=6, Glc beta1->3,4 Glc) [extracellular space] -> ADP [cytosol] + H+ [cytosol] + Phosphate [cytosol] + Beta-1,3/1,4-glucan (Barley, n=6, Glc beta1->3,4 Glc) [cytosol]

46. Glucan transport via ATP transporter
   ATP [cytosol] + H2O [cytosol] + Beta-1,3/1,4-glucan (Barley, n=4, Glc beta1->3,4 Glc) [extracellular space] -> ADP [cytosol] + H+ [cytosol] + Phosphate [cytosol] + Beta-1,3/1,4-glucan (Barley, n=4, Glc beta1->3,4 Glc) [cytosol]

47. Glycine transport via ABC system
   ATP [cytosol] + H2O [cytosol] + Glycine [periplasm] -> ADP [cytosol] + Glycine [cytosol] + H+ [cytosol] + Phosphate [cytosol]
   Genes: NC_014334_2_1130 or NC_014334_2_810

48. Glycine betaine transport via ABC system
   ATP [cytosol] + H2O [cytosol] + Glycine betaine [extracellular space] -> ADP [cytosol] + Glycine betaine [cytosol] + H+ [cytosol] + Phosphate [cytosol]
   Genes: NC_014334_2_107 or (NC_014334_2_2367 and NC_014334_2_2368) or (NC_014334_2_1921 and NC_014334_2_1922 and NC_014334_2_1923) or (NC_014334_2_69 and NC_014334_2_70 and NC_014334_2_71) or (NC_014334_2_68 and NC_014334_2_69 and NC_014334_2_70 and NC_014334_2_71)

49. Glycine betaine transport via proton symport, reversible
   Glycine betaine [extracellular space] + H+ [extracellular space] <-> Glycine betaine [cytosol] + H+ [cytosol]

50. Sn-Glycerol 3-phosphate transport via ABC system, EC 3.6.3.20
   ATP [cytosol] + H2O [cytosol] + Glycerol 3-phosphate [extracellular space] -> ADP [cytosol] + Glycerol 3-phosphate [cytosol] + H+ [cytosol] + Phosphate [cytosol]
   Genes: (NC_014334_2_2531 and NC_014334_2_843) or (NC_014334_2_835 and NC_014334_2_839) or (NC_014334_2_844 and NC_014334_2_846) or (NC_014334_2_2528 and NC_014334_2_2529 and NC_014334_2_2530)

51. Glycerol transport via uniport (facilitated diffusion)
   Glycerol [extracellular space] -> Glycerol [cytosol]
   Genes: NC_014334_2_553

52. Hexadecanoate transport via proton symport
   H+ [periplasm] + Hexadecanoate (n-C16:0) [periplasm] -> H+ [cytosol] + Hexadecanoate (n-C16:0) [cytosol]

53. L-histidine transport via ABC system, EC 3.6.3.21
   ATP [cytosol] + H2O [cytosol] + L-Histidine [extracellular space] -> ADP [cytosol] + H+ [cytosol] + L-Histidine [cytosol] + Phosphate [cytosol]
   Genes: NC_014334_2_2601

54. Hydroquinone transport inout via proton symport
   H+ [extracellular space] + Hydroquinone [extracellular space] <-> H+ [cytosol] + Hydroquinone [cytosol]

55. L-isoleucine transport via ABC system
   ATP [cytosol] + H2O [cytosol] + L-Isoleucine [extracellular space] -> ADP [cytosol] + H+ [cytosol] + L-Isoleucine [cytosol] + Phosphate [cytosol]
   Genes: (NC_014334_2_278 and NC_014334_2_280 and NC_014334_2_535) or (NC_014334_2_276 and NC_014334_2_277 and NC_014334_2_278 and NC_014334_2_279 and NC_014334_2_280)

56. L isoleucine reversible transport via proton symport
   H+ [extracellular space] + L-Isoleucine [extracellular space] <-> H+ [cytosol] + L-Isoleucine [cytosol]
   Genes: NC_014334_2_490 or NC_014334_2_50

57. Inositol transport in via ABC transport
   ATP [cytosol] + H2O [cytosol] + Myo-Inositol [extracellular space] -> ADP [cytosol] + H+ [cytosol] + Myo-Inositol [cytosol] + Phosphate [cytosol]
   Genes: NC_014334_2_846

58. Inositol transport in via proton symport
   H+ [extracellular space] + Myo-Inositol [extracellular space] <-> H+ [cytosol] + Myo-Inositol [cytosol]
   Genes: NC_014334_2_240

59. Lactose transport via PEP:Pyr PTS
   Phosphoenolpyruvate [cytosol] + Lactose [extracellular space] -> Pyruvate [cytosol] + Lactose-6-phosphate [cytosol]

60. Lactose transport via ABC system (import)
   ATP [cytosol] + H2O [cytosol] + Lactose [extracellular space] -> ADP [cytosol] + H+ [cytosol] + Lactose [cytosol] + Phosphate [cytosol]
   Genes: NC_014334_2_844 and NC_014334_2_845

61. L-leucine transport via ABC system
   ATP [cytosol] + H2O [cytosol] + L-Leucine [extracellular space] -> ADP [cytosol] + H+ [cytosol] + L-Leucine [cytosol] + Phosphate [cytosol]
   Genes: (NC_014334_2_278 and NC_014334_2_280 and NC_014334_2_535) or (NC_014334_2_276 and NC_014334_2_277 and NC_014334_2_278 and NC_014334_2_279 and NC_014334_2_280)

62. L leucine reversible transport via proton symport
   H+ [extracellular space] + L-Leucine [extracellular space] <-> H+ [cytosol] + L-Leucine [cytosol]
   Genes: NC_014334_2_490 or NC_014334_2_50

63. L-leucine transport in via sodium symport
   L-Leucine [periplasm] + Sodium [periplasm] <-> L-Leucine [cytosol] + Sodium [cytosol]

64. Laminoribiose transport via ABC-transporter
   ATP [cytosol] + H2O [cytosol] + Laminaribiose [extracellular space] -> ADP [cytosol] + H+ [cytosol] + Phosphate [cytosol] + Laminaribiose [cytosol]

65. Namalate symporter
   L-Malate [extracellular space] + Sodium [extracellular space] -> L-Malate [cytosol] + Sodium [cytosol]
   Genes: NC_014334_2_2626

66. Maltose transport via ABC system, EC 3.6.3.19
   ATP [cytosol] + H2O [cytosol] + Maltose [extracellular space] -> ADP [cytosol] + H+ [cytosol] + Maltose [cytosol] + Phosphate [cytosol]
   Genes: NC_014334_2_2531 or NC_014334_2_845 or NC_014334_2_846 or (NC_014334_2_835 and NC_014334_2_839) or (NC_014334_2_837 and NC_014334_2_838) or (NC_014334_2_837 and NC_014334_2_838 and NC_014334_2_839)

67. MALTHPabc
   ATP [cytosol] + H2O [cytosol] + Maltoheptaose [extracellular space] -> ADP [cytosol] + H+ [cytosol] + Maltoheptaose [cytosol] + Phosphate [cytosol]
   Genes: NC_014334_2_846

68. Maltohexaose transport via ABC system
   ATP [cytosol] + H2O [cytosol] + Maltohexaose [extracellular space] -> ADP [cytosol] + H+ [cytosol] + Maltohexaose [cytosol] + Phosphate [cytosol]
   Genes: NC_014334_2_2531

69. Maltose transport via PEP:Pyr PTS
   Phosphoenolpyruvate [cytosol] + Maltose [extracellular space] -> Maltose 6'-phosphate [cytosol] + Pyruvate [cytosol]
   Genes: NC_014334_2_1601 and NC_014334_2_1602

70. Maltotriose transport via ABC system, EC 3.6.3
   ATP [cytosol] + H2O [cytosol] + Maltotriose [extracellular space] -> ADP [cytosol] + H+ [cytosol] + Maltotriose [cytosol] + Phosphate [cytosol]
   Genes: NC_014334_2_2531

71. D-mannose transport via PEP:Pyr PTS
   Phosphoenolpyruvate [cytosol] + D-Mannose [extracellular space] -> D-Mannose 6-phosphate [cytosol] + Pyruvate [cytosol]
   Genes: NC_014334_2_2499 or (NC_014334_2_1601 and NC_014334_2_1602 and NC_014334_2_2498) or (NC_014334_2_2591 and NC_014334_2_2592 and NC_014334_2_2593)

72. L-methionine transport via ABC system
   ATP [cytosol] + H2O [cytosol] + L-Methionine [extracellular space] -> ADP [cytosol] + H+ [cytosol] + L-Methionine [cytosol] + Phosphate [cytosol]
   Genes: (NC_014334_2_1049 and NC_014334_2_1050) or (NC_014334_2_1050 and NC_014334_2_1051 and NC_014334_2_421) or (NC_014334_2_394 and NC_014334_2_395 and NC_014334_2_397)

73. L methionine S oxide transport via ABC system
   ATP [cytosol] + H2O [cytosol] + L Methionine S oxide [extracellular space] -> ADP [cytosol] + H+ [cytosol] + Phosphate [cytosol] + L Methionine S oxide [cytosol]
   Genes: (NC_014334_2_1050 and NC_014334_2_1051 and NC_014334_2_421) or (NC_014334_2_394 and NC_014334_2_395 and NC_014334_2_397)

74. Magnesium transport via ABC system, EC 3.6.3.2
   ATP [cytosol] + H2O [cytosol] + Magnesium [extracellular space] -> ADP [cytosol] + H+ [cytosol] + Magnesium [cytosol] + Phosphate [cytosol]
   Genes: NC_014334_2_765

75. Manganese transport via ABC system, EC 3.6.3.35
   ATP [cytosol] + H2O [cytosol] + Mn2+ [extracellular space] -> ADP [cytosol] + H+ [cytosol] + Mn2+ [cytosol] + Phosphate [cytosol]
   Genes: NC_014334_2_1097 or (NC_014334_2_2186 and NC_014334_2_2194) or (NC_014334_2_255 and NC_014334_2_256) or (NC_014334_2_1097 and NC_014334_2_2184 and NC_014334_2_2185)

76. Mannitol transport via PEP:Pyr PTS
   Phosphoenolpyruvate [cytosol] + D-Mannitol [extracellular space] -> D-Mannitol 1-phosphate [cytosol] + Pyruvate [cytosol]
   Genes: NC_014334_2_2643 or NC_014334_2_391 or (NC_014334_2_1601 and NC_014334_2_1602 and NC_014334_2_2645)

77. Manganese transport in via proton symport
   H+ [extracellular space] + Mn2+ [extracellular space] -> H+ [cytosol] + Mn2+ [cytosol]
   Genes: NC_014334_2_38

78. Molybdate transport via ABC system, EC 3.6.3.29
   ATP [cytosol] + H2O [cytosol] + Molybdate [extracellular space] -> ADP [cytosol] + H+ [cytosol] + Molybdate [cytosol] + Phosphate [cytosol]
   Genes: NC_014334_2_2022

79. Sodium proton antiporter (H:NA is 2)
   Sodium [cytosol] + 2 H+ [extracellular space] -> 2 H+ [cytosol] + Sodium [extracellular space]
   Genes: NC_014334_2_531 or NC_014334_2_645

80. O-antigen unit (O5) translocase
   H+ [periplasm] + Undecaprenyl diphosphate galactose-rhamnose-mannose-abequose-acetyl [cytosol] -> H+ [cytosol] + Undecaprenyl diphosphate galactose-rhamnose-mannose-abequose-acetyl [periplasm]

81. O-antigen unit (O5) translocase
   Undecaprenyl diphosphate galactose-rhamnose-mannose-abequose-acetyl [periplasm] -> Undecaprenyl diphosphate galactose-rhamnose-mannose-abequose-acetyl [extracellular space]

82. Octadecanoate transport via proton symport
   H+ [periplasm] + Octadecanoate (n-C18:0) [periplasm] -> H+ [cytosol] + Octadecanoate (n-C18:0) [cytosol]

83. Octadecenoate transport via proton symport
   H+ [periplasm] + Octadecenoate (n-C18:1) [periplasm] -> H+ [cytosol] + Octadecenoate (n-C18:1) [cytosol]

84. Pdima translocase
   Phthiocerol dimycocerosate A (Mtb) [cytosol] -> Phthiocerol dimycocerosate A (Mtb) [extracellular space]

85. Phosphate transport via ABC system, EC 3.6.3.27
   ATP [cytosol] + H2O [cytosol] + Phosphate [extracellular space] -> ADP [cytosol] + H+ [cytosol] + 2 Phosphate [cytosol]
   Genes: NC_014334_2_793 or NC_014334_2_794 or (NC_014334_2_790 and NC_014334_2_791 and NC_014334_2_792 and NC_014334_2_794)

86. L-proline transport via ABC system
   ATP [cytosol] + H2O [cytosol] + L-Proline [extracellular space] -> ADP [cytosol] + H+ [cytosol] + Phosphate [cytosol] + L-Proline [cytosol]
   Genes: NC_014334_2_107 or NC_014334_2_90 or (NC_014334_2_2367 and NC_014334_2_2368) or (NC_014334_2_69 and NC_014334_2_70 and NC_014334_2_71)

87. O Phospho L serine transport in via proton symport
   H+ [extracellular space] + O-Phospho-L-serine [extracellular space] <-> H+ [cytosol] + O-Phospho-L-serine [cytosol]

88. Putrescine transport via ABC system, EC 3.6.3.31
   ATP [cytosol] + H2O [cytosol] + Putrescine [extracellular space] -> ADP [cytosol] + H+ [cytosol] + Phosphate [cytosol] + Putrescine [cytosol]
   Genes: NC_014334_2_785 or NC_014334_2_846 or NC_014334_2_871

89. Raffinose transport in via proton symport
   H+ [extracellular space] + Raffinose [extracellular space] -> H+ [cytosol] + Raffinose [cytosol]

90. Riboflavin transport in via proton symport
   H+ [extracellular space] + Riboflavin [extracellular space] -> H+ [cytosol] + Riboflavin [cytosol]
   Genes: NC_014334_2_1232

91. Salicin transport via PEP:Pyr PTS
   Phosphoenolpyruvate [cytosol] + Salicin [extracellular space] -> Pyruvate [cytosol] + Salicin 6-phosphate [cytosol]
   Genes: NC_014334_2_1601 and NC_014334_2_1602 and NC_014334_2_1964

92. L-serine transport via ABC system (periplasm)
   ATP [cytosol] + H2O [cytosol] + L-Serine [periplasm] -> ADP [cytosol] + H+ [cytosol] + Phosphate [cytosol] + L-Serine [cytosol]
   Genes: NC_014334_2_810

93. L serine reversible transport via proton symport
   H+ [extracellular space] + L-Serine [extracellular space] <-> H+ [cytosol] + L-Serine [cytosol]
   Genes: NC_014334_2_529 or NC_014334_2_889

94. Spermidine transport via ABC system, EC 3.6.3.31
   ATP [cytosol] + H2O [cytosol] + Spermidine [extracellular space] -> ADP [cytosol] + H+ [cytosol] + Phosphate [cytosol] + Spermidine [cytosol]
   Genes: NC_014334_2_846 or NC_014334_2_871 or (NC_014334_2_861 and NC_014334_2_862 and NC_014334_2_863 and NC_014334_2_864)

95. Sulfur diffusion
   Sulfur [extracellular space] <-> Sulfur [cytosol]
   Genes: none (spontaneous)

96. Sucrose transport via PEP:Pyr PTS
   Phosphoenolpyruvate [cytosol] + Sucrose [extracellular space] -> Pyruvate [cytosol] + Sucrose 6-phosphate [cytosol]
   Genes: NC_014334_2_1882 or (NC_014334_2_114 and NC_014334_2_1601 and NC_014334_2_1602) or (NC_014334_2_1601 and NC_014334_2_1602 and NC_014334_2_1882)

97. Sulfate transport via ABC system, EC 3.6.3.25
   ATP [cytosol] + H2O [cytosol] + Sulfate [extracellular space] -> ADP [cytosol] + H+ [cytosol] + Phosphate [cytosol] + Sulfate [cytosol]
   Genes: NC_014334_2_2022 or NC_014334_2_535 or NC_014334_2_871

98. Thiamine transport via ABC system
   ATP [cytosol] + H2O [cytosol] + Thiamin [extracellular space] -> ADP [cytosol] + H+ [cytosol] + Phosphate [cytosol] + Thiamin [cytosol]
   Genes: NC_014334_2_596

99. L threonine reversible transport via proton symport
   H+ [extracellular space] + L-Threonine [extracellular space] <-> H+ [cytosol] + L-Threonine [cytosol]
   Genes: NC_014334_2_2144

100. Trehalose  transport via ABC system
   ATP [cytosol] + H2O [cytosol] + Trehalose [extracellular space] -> ADP [cytosol] + H+ [cytosol] + Phosphate [cytosol] + Trehalose [cytosol]
   Genes: NC_014334_2_846

101. Trehalose transport via PEP:Pyr PTS, EC 2.7.1.69
   Phosphoenolpyruvate [cytosol] + Trehalose [extracellular space] -> Pyruvate [cytosol] + Alpha,alpha'-Trehalose 6-phosphate [cytosol]
   Genes: NC_014334_2_1601 and NC_014334_2_1602 and NC_014334_2_1882

102. Thiosulfate transport via ABC system, EC 3.6.3.25
   ATP [cytosol] + H2O [cytosol] + Thiosulfate [extracellular space] -> ADP [cytosol] + H+ [cytosol] + Phosphate [cytosol] + Thiosulfate [cytosol]
   Genes: NC_014334_2_2022 or NC_014334_2_535 or NC_014334_2_871

103. Tetradecanoate transport via proton symport
   H+ [periplasm] + Tetradecanoate (n-C14:0) [periplasm] -> H+ [cytosol] + Tetradecanoate (n-C14:0) [cytosol]

104. Uracil transport in via proton symport
   H+ [extracellular space] + Uracil [extracellular space] -> H+ [cytosol] + Uracil [cytosol]
   Genes: NC_014334_2_1312

105. Urate permease
   H+ [extracellular space] + Urate [extracellular space] <-> H+ [cytosol] + Urate [cytosol]
   Genes: NC_014334_2_988

106. L-valine transport via ABC system
   ATP [cytosol] + H2O [cytosol] + L-Valine [extracellular space] -> ADP [cytosol] + H+ [cytosol] + Phosphate [cytosol] + L-Valine [cytosol]
   Genes: (NC_014334_2_278 and NC_014334_2_280 and NC_014334_2_535) or (NC_014334_2_276 and NC_014334_2_277 and NC_014334_2_278 and NC_014334_2_279 and NC_014334_2_280)

107. L valine reversible transport via proton symport
   H+ [extracellular space] + L-Valine [extracellular space] <-> H+ [cytosol] + L-Valine [cytosol]
   Genes: NC_014334_2_490 or NC_014334_2_50

108. Xanthine transport in via proton symport
   H+ [extracellular space] + Xanthine [extracellular space] -> H+ [cytosol] + Xanthine [cytosol]
   Genes: NC_014334_2_988

109. Xylotriose ABC transport
   ATP [cytosol] + H2O [cytosol] + Xylotriose [extracellular space] -> ADP [cytosol] + H+ [cytosol] + Phosphate [cytosol] + Xylotriose [cytosol]

110. D-xylose transport via ABC system
   ATP [cytosol] + H2O [cytosol] + D-Xylose [extracellular space] -> ADP [cytosol] + H+ [cytosol] + Phosphate [cytosol] + D-Xylose [cytosol]
   Genes: NC_014334_2_269 or NC_014334_2_846 or (NC_014334_2_1453 and NC_014334_2_1454 and NC_014334_2_1457 and NC_014334_2_1845)

111. Oligo-xylan ABC transport
   ATP [cytosol] + H2O [cytosol] + Xylan (4 backbone units, 1 glcur side chain) [extracellular space] -> ADP [cytosol] + H+ [cytosol] + Phosphate [cytosol] + Xylan (4 backbone units, 1 glcur side chain) [cytosol]
   Genes: NC_014334_2_1453 and NC_014334_2_1454 and NC_014334_2_1457 and NC_014334_2_1845

112. Xylobiose ABC transport
   ATP [cytosol] + H2O [cytosol] + Xylobiose [extracellular space] -> ADP [cytosol] + H+ [cytosol] + Phosphate [cytosol] + Xylobiose [cytosol]

113. Acetoin transport via ABC system
   ATP [cytosol] + H2O [cytosol] + R Acetoin [extracellular space] -> ADP [cytosol] + H+ [cytosol] + Phosphate [cytosol] + R Acetoin [cytosol]
   Genes: NC_014334_2_1763 and NC_014334_2_2019 and NC_014334_2_2652

114. Acetoin efflux  via ABC system
   ATP [cytosol] + H2O [cytosol] + R Acetoin [cytosol] -> ADP [cytosol] + H+ [cytosol] + Phosphate [cytosol] + R Acetoin [extracellular space]
   Genes: NC_014334_2_1763 and NC_014334_2_2019 and NC_014334_2_2652

115. Calcium efflux  via ABC system, EC 3.6.3, 3.6.3.8
   ATP [cytosol] + Calcium [cytosol] + H2O [cytosol] -> ADP [cytosol] + H+ [cytosol] + Phosphate [cytosol] + Calcium [extracellular space]
   Genes: NC_014334_2_1640

116. Citrate transport in via Ca complex
   Calcium [extracellular space] + Citrate [extracellular space] + H+ [extracellular space] -> Calcium [cytosol] + Citrate [cytosol] + H+ [cytosol]
   Genes: NC_014334_2_1700

117. D-ribose transport via ABC system, EC 3.6.3.17
   ATP [cytosol] + H2O [cytosol] + D-Ribose [extracellular space] -> ADP [cytosol] + H+ [cytosol] + Phosphate [cytosol] + D-Ribose [cytosol]
   Genes: NC_014334_2_269 or NC_014334_2_846 or (NC_014334_2_338 and NC_014334_2_997) or (NC_014334_2_339 and NC_014334_2_340 and NC_014334_2_341)

118. D ribose transport out via ABC system
   ATP [cytosol] + H2O [cytosol] + D-Ribose [cytosol] -> ADP [cytosol] + H+ [cytosol] + Phosphate [cytosol] + D-Ribose [extracellular space]
   Genes: NC_014334_2_339 and NC_014334_2_340 and NC_014334_2_341

119. Zinc transport out via antiport
   Zinc [cytosol] + H+ [extracellular space] + Potassium [extracellular space] -> H+ [cytosol] + Potassium [cytosol] + Zinc [extracellular space]
   Genes: NC_014334_2_2328

120. Zinc transport via ABC system, EC 3.6.3.5
   ATP [cytosol] + H2O [cytosol] + Zinc [extracellular space] -> ADP [cytosol] + H+ [cytosol] + Phosphate [cytosol] + Zinc [cytosol]
   Genes: NC_014334_2_1097 or NC_014334_2_2189 or (NC_014334_2_255 and NC_014334_2_256) or (NC_014334_2_1097 and NC_014334_2_2184 and NC_014334_2_2185)

Genes: NC_014334_2_1601, NC_014334_2_1602, NC_014334_2_1763, NC_014334_2_2019, NC_014334_2_2652, NC_014334_2_278, NC_014334_2_280, NC_014334_2_535, NC_014334_2_276, NC_014334_2_277, NC_014334_2_279, NC_014334_2_844, NC_014334_2_845, NC_014334_2_1964, NC_014334_2_2601, NC_014334_2_1640, NC_014334_2_122, NC_014334_2_2563, NC_014334_2_2328, NC_014334_2_1623, NC_014334_2_2023, NC_014334_2_282, NC_014334_2_318, NC_014334_2_2367, NC_014334_2_2368, NC_014334_2_69, NC_014334_2_70, NC_014334_2_71, NC_014334_2_68, NC_014334_2_1700, NC_014334_2_326, NC_014334_2_376, NC_014334_2_377, NC_014334_2_2227, NC_014334_2_2228, NC_014334_2_2229, NC_014334_2_1586, NC_014334_2_529, NC_014334_2_889, NC_014334_2_1846, NC_014334_2_1847, NC_014334_2_1848, NC_014334_2_322, NC_014334_2_1661, NC_014334_2_1662, NC_014334_2_1967, NC_014334_2_2364, NC_014334_2_1208, NC_014334_2_2502, NC_014334_2_2497, NC_014334_2_2498, NC_014334_2_2591, NC_014334_2_303, NC_014334_2_306, NC_014334_2_412, NC_014334_2_311, NC_014334_2_2456, NC_014334_2_310, NC_014334_2_2587, NC_014334_2_2450, NC_014334_2_2592, NC_014334_2_2593, NC_014334_2_846, NC_014334_2_253, NC_014334_2_2442, NC_014334_2_1130, NC_014334_2_394, NC_014334_2_487, NC_014334_2_488, NC_014334_2_1788, NC_014334_2_1789, NC_014334_2_1790, NC_014334_2_1791, NC_014334_2_1206, NC_014334_2_2573, NC_014334_2_810, NC_014334_2_107, NC_014334_2_1921, NC_014334_2_1922, NC_014334_2_1923, NC_014334_2_2531, NC_014334_2_843, NC_014334_2_835, NC_014334_2_839, NC_014334_2_2528, NC_014334_2_2529, NC_014334_2_2530, NC_014334_2_553, NC_014334_2_490, NC_014334_2_50, NC_014334_2_240, NC_014334_2_2626, NC_014334_2_837, NC_014334_2_838, NC_014334_2_2499, NC_014334_2_1049, NC_014334_2_1050, NC_014334_2_1051, NC_014334_2_421, NC_014334_2_395, NC_014334_2_397, NC_014334_2_765, NC_014334_2_1097, NC_014334_2_2186, NC_014334_2_2194, NC_014334_2_255, NC_014334_2_256, NC_014334_2_2184, NC_014334_2_2185, NC_014334_2_2643, NC_014334_2_391, NC_014334_2_2645, NC_014334_2_38, NC_014334_2_2022, NC_014334_2_531, NC_014334_2_645, NC_014334_2_793, NC_014334_2_794, NC_014334_2_790, NC_014334_2_791, NC_014334_2_792, NC_014334_2_90, NC_014334_2_785, NC_014334_2_871, NC_014334_2_269, NC_014334_2_338, NC_014334_2_997, NC_014334_2_339, NC_014334_2_340, NC_014334_2_341, NC_014334_2_1232, NC_014334_2_861, NC_014334_2_862, NC_014334_2_863, NC_014334_2_864, NC_014334_2_1882, NC_014334_2_114, NC_014334_2_596, NC_014334_2_2144, NC_014334_2_1312, NC_014334_2_988, NC_014334_2_1453, NC_014334_2_1454, NC_014334_2_1457, NC_014334_2_1845, NC_014334_2_2189

Subsystem: Transport